Retinol metabolism in Ligilactobacillus salivarius
Subsystem of Lactobacillus salivarius JCM1046 (Tjmoutinho/Lactobacillus), a genome-scale metabolic model of Ligilactobacillus salivarius. It holds 4 reactions and 4 genes.
The model file names no subsystems; reactions are grouped by the subsystem or pathway that their identifiers have in BiGG, VMH, KEGG or MetaCyc, so a group may be only a fragment of its pathway.

1. Palmitoyl-CoA:retinol O-acyltransferase (rxn01701_c), EC 2.3.1.76
   Palmitoyl-CoA + Retinol <=> CoA + Retinol palmitate  (cytosol)
   Genes: 1624_._19_._peg_._1124

2. Acyl-CoA:retinol O-acyltransferase (rxn06160_c), EC 2.3.1.76
   Retinol + Acyl-CoA <=> CoA + H+ + Retinyl ester  (cytosol)
   Genes: 1624_._19_._peg_._1124

3. Retinol:NAD+ oxidoreductase (rxn01530_c), EC 1.1.1.1, 1.1.1.105
   NAD + Retinol <=> NADH + H+ + Retinal  (cytosol)
   Genes: 1624_._19_._peg_._1753 or 1624_._19_._peg_._1826 or 1624_._19_._peg_._1946

4. Palmitoyl-CoA:retinol O-acyltransferase (rxn11892_c), EC 2.3.1.76
   Palmitoyl-CoA + 11-cis-Retinol <=> CoA + 11-cis-Retinyl palmitate  (cytosol)
   Genes: 1624_._19_._peg_._1124

Genes: 1624_._19_._peg_._1124, 1624_._19_._peg_._1753, 1624_._19_._peg_._1826, 1624_._19_._peg_._1946